Murein Recycling in an organism or community that the file does not name
Subsystem of ST32111_grampos_2022gapclosed (jeremymchacon/comets_protocols), a genome-scale metabolic model of an organism or community that the file does not name. It holds 29 reactions and 21 genes.
The model file names no subsystems; reactions are grouped by the subsystem or pathway that their identifiers have in BiGG, VMH, KEGG or MetaCyc, so a group may be only a fragment of its pathway.

- D-Alanyl-D-alanine + H2O → 2 D-Alanine in the cytosol. D-alanine-D-alanine dipeptidase (EC 3.4.13.22), encoded by G_ST2785553104 or ST2785559658.
- H2O + Two disacharide linked murein units, pentapeptide crosslinked tetrapeptide (A2pm->D-ala) (middle of chain) → Two linked disacharide pentapeptide and tetrapeptide murein units (uncrosslinked, middle of chain) in the periplasm. Murein D,D-endopeptidase (murein5px4p) (periplasm), encoded by G_ST2785555988 or ST2785556930.
- H2O + Three disacharide linked murein units (tetrapeptide crosslinked tetrapeptide (A2pm->D-ala) & tetrapeptide corsslinked tetrapeptide (A2pm->D-ala)) (middle of chain) → Three disacharide linked murein units (tetrapeptide crosslinked tetrapeptide (A2pm->D-ala), one uncrosslinked tetrapaptide) (middle of chain) in the periplasm. Murein D,D-endopeptidase (murein4px4px4p) (periplasm), encoded by G_ST2785555988 or ST2785556930.
- Three disacharide linked murein units (tetrapeptide crosslinked tetrapeptide (A2pm->D-ala), one uncrosslinked tetrapaptide) (middle of chain) → N-Acetyl-D-glucosamine(anhydrous)N-Acetylmuramyl-tetrapeptide + Two disacharide linked murein units, tetrapeptide corsslinked tetrapeptide (A2pm->D-ala) (middle of chain) in the periplasm. Murein lytic transglycosylase (murein4px4p4p) (periplasm), encoded by ST2785556661.
- N-Acetyl-D-glucosamine(anhydrous)N-Acetylmuramyl-tetrapeptide + H2O → L-alanine-D-glutamate-meso-2,6-diaminoheptanedioate-D-alanine + N-Acetyl-D-glucosamine(anhydrous)N-Acetylmuramic acid in the periplasm. N-Acetyl-D-glucosamine(anhydrous)N-Acetylmuramyl-tetrapeptide amidase (periplasm), encoded by ST2785557669.
- ATP [cytosol] + H2O [cytosol] + L-alanine-D-glutamate-meso-2,6-diaminoheptanedioate-D-alanine [periplasm] → L-alanine-D-glutamate-meso-2,6-diaminoheptanedioate-D-alanine [cytosol] + ADP [cytosol] + H+ [cytosol] + Phosphate [cytosol]. Tetrapeptide (LalaDgluMdapDala) transport via ABC system (periplasm), encoded by (G_ST2785554505 and ST2785555285 and ST2785555289 and ST2785559017) or (G_ST2785554505 and ST2785555285 and ST2785555289 and ST2785555293 and ST2785559017) or (G_ST2785554505 and ST2785555285 and ST2785555289 and ST2785556614 and ST2785559017).
- L-alanine-D-glutamate-meso-2,6-diaminoheptanedioate-D-alanine + H2O → L-alanine-D-glutamate-meso-2,6-diaminoheptanedioate + D-Alanine in the cytosol. Tetrapeptide L,D-carboxypeptidase, no gene assigned.
- L-alanine-D-glutamate-meso-2,6-diaminoheptanedioate + H2O → Meso-2,6-Diaminoheptanedioate + L-alanine-D-glutamate in the cytosol. L-alanyl-gamma-D-glutamyl-meso-diaminopimelate hydrolase, encoded by ST2785559372.
- L-alanine-D-glutamate ⇌ L-alanine-L-glutamate in the cytosol. L-alanyl-gamma-glutamate epimerase (EC 5.1.1.20), no gene assigned.
- L-alanine-L-glutamate + H2O → L-Alanine + L-Glutamate in the cytosol. L-alanyl-gamma-L-glutamate peptidase (EC 3.4.13.18), no gene assigned.
- L-alanine-D-glutamate-meso-2,6-diaminoheptanedioate + ATP + UDP-N-acetylmuramate → ADP + H+ + Phosphate + UDP-N-acetylmuramoyl-L-alanyl-D-gamma-glutamyl-meso-2,6-diaminopimelate in the cytosol. UDP-N-acetylmuramate:L-alanyl-gamma-D-glutamyl-meso-diaminopimelate ligase, no gene assigned.
- N-Acetyl-D-glucosamine(anhydrous)N-Acetylmuramyl-tetrapeptide [periplasm] + H+ [periplasm] → N-Acetyl-D-glucosamine(anhydrous)N-Acetylmuramyl-tetrapeptide [cytosol] + H+ [cytosol]. GlcNAc-anhMurNAc tetrapeptide transport in via proton symport (periplasm), no gene assigned.
- N-Acetyl-D-glucosamine(anhydrous)N-Acetylmuramyl-tetrapeptide + H2O → L-alanine-D-glutamate-meso-2,6-diaminoheptanedioate-D-alanine + N-Acetyl-D-glucosamine(anhydrous)N-Acetylmuramic acid in the cytosol. N-Acetyl-D-glucosamine(anhydrous)N-Acetylmuramyl-tetrapeptide amidase, encoded by G_ST2785554913 or ST2785557669.
- N-Acetyl-D-glucosamine(anhydrous)N-Acetylmuramic acid + H2O → N-Acetyl-D-glucosamine + 1,6-anhydrous-N-Acetylmuramate in the cytosol. N-Acetyl-D-glucosamine(anhydrous)N-Acetylmuramyl beta -1,4-N-acetylglucosaminidase, no gene assigned.
- N-Acetyl-D-glucosamine + ATP → N-Acetyl-D-glucosamine 6-phosphate + ADP + H+ in the cytosol. N-acetylglucosamine kinase (EC 2.7.1.59), no gene assigned.
- 1,6-anhydrous-N-Acetylmuramate + ATP + H2O → N-acetylmuramate 6-phosphate + ADP + H+ in the cytosol. 1,6-anhydrous-N-Acetylmuramate kinase, encoded by ST2785553260.
- N-Acetyl-D-glucosamine(anhydrous)N-Acetylmuramyl-tetrapeptide + H2O → N-Acetyl-D-glucosamine + 1,6-anhydrous-N-Acetylmuramyl-tetrapeptide in the cytosol. N-Acetyl-D-glucosamine(anhydrous)N-Acetylmuramyl-tetrapeptide beta -1,4-N-acetylglucosaminidase, no gene assigned.
- 1,6-anhydrous-N-Acetylmuramyl-tetrapeptide + H2O → L-alanine-D-glutamate-meso-2,6-diaminoheptanedioate-D-alanine + 1,6-anhydrous-N-Acetylmuramate in the cytosol. Anhydrous-N-Acetylmuramyl-tetrapeptide amidase, encoded by G_ST2785554913 or ST2785557669.
- H2O + Two disacharide linked murein units, tetrapeptide corsslinked tetrapeptide (A2pm->D-ala) (middle of chain) → Two linked disacharide tetrapeptide murein units (uncrosslinked, middle of chain) in the periplasm. Murein D,D-endopeptidase (murein4px4p) (periplasm), encoded by G_ST2785555988 or ST2785556930.
- Two linked disacharide tetrapeptide murein units (uncrosslinked, middle of chain) → 2 N-Acetyl-D-glucosamine(anhydrous)N-Acetylmuramyl-tetrapeptide in the periplasm. Murein lytic transglycosylase (murein4p4p) (periplasm), encoded by ST2785556661.
- H2O + Two disacharide linked murein units, pentapeptide corsslinked tripeptide (A2pm->A2pm) (middle of chain) → Two linked disacharide pentapeptide and tripeptide murein units (uncrosslinked, middle of chain) in the periplasm. Murein L,D-endopeptidase (murein5px3p) (periplasm), encoded by G_ST2785554590 or ST2785554592 or ST2785554702 or ST2785555944 or ST2785559369.
- Two linked disacharide tetrapeptide and tripeptide murein units (uncrosslinked, middle of chain) → N-Acetyl-D-glucosamine(anhydrous)N-Acetylmuramyl-tripeptide + N-Acetyl-D-glucosamine(anhydrous)N-Acetylmuramyl-tetrapeptide in the periplasm. Murein lytic transglycosylase (murein4p3p) (periplasm), encoded by ST2785556661.
- N-Acetyl-D-glucosamine(anhydrous)N-Acetylmuramyl-tripeptide + H2O → L-alanine-D-glutamate-meso-2,6-diaminoheptanedioate + N-Acetyl-D-glucosamine(anhydrous)N-Acetylmuramic acid in the periplasm. N-Acetyl-D-glucosamine(anhydrous)N-Acetylmuramyl-tripeptide amidase (periplasm), encoded by ST2785557669.
- ATP [cytosol] + H2O [cytosol] + L-alanine-D-glutamate-meso-2,6-diaminoheptanedioate [periplasm] → L-alanine-D-glutamate-meso-2,6-diaminoheptanedioate [cytosol] + ADP [cytosol] + H+ [cytosol] + Phosphate [cytosol]. Tripeptide (LalaDgluMdap) transport via ABC system (periplasm), encoded by (G_ST2785554505 and ST2785555285 and ST2785555289 and ST2785559017) or (G_ST2785554505 and ST2785555285 and ST2785555289 and ST2785556614 and ST2785559017) or (G_ST2785554505 and ST2785555285 and ST2785555289 and ST2785559017 and ST2785559018).
- N-Acetyl-D-glucosamine(anhydrous)N-Acetylmuramyl-tripeptide [periplasm] + H+ [periplasm] → N-Acetyl-D-glucosamine(anhydrous)N-Acetylmuramyl-tripeptide [cytosol] + H+ [cytosol]. GlcNAc-anhMurNAc tripeptide transport in via proton symport (periplasm), no gene assigned.
- N-Acetyl-D-glucosamine(anhydrous)N-Acetylmuramyl-tripeptide + H2O → L-alanine-D-glutamate-meso-2,6-diaminoheptanedioate + N-Acetyl-D-glucosamine(anhydrous)N-Acetylmuramic acid in the cytosol. N-Acetyl-D-glucosamine(anhydrous)N-Acetylmuramyl-tripeptide amidase, encoded by G_ST2785554913 or ST2785557669.
- N-Acetyl-D-glucosamine(anhydrous)N-Acetylmuramyl-tripeptide + H2O → N-Acetyl-D-glucosamine + 1,6-anhydrous-N-Acetylmuramyl-tripeptide in the cytosol. N-Acetyl-D-glucosamine(anhydrous)N-Acetylmuramyl-tripeptide beta -1,4-N-acetylglucosaminidase, no gene assigned.
- 1,6-anhydrous-N-Acetylmuramyl-tripeptide + H2O → L-alanine-D-glutamate-meso-2,6-diaminoheptanedioate + 1,6-anhydrous-N-Acetylmuramate in the cytosol. Anhydrous-N-Acetylmuramyl-tripeptide amidase, encoded by G_ST2785554913 or ST2785557669.
- Two linked disacharide tripeptide murein units (uncrosslinked, middle of chain) → 2 N-Acetyl-D-glucosamine(anhydrous)N-Acetylmuramyl-tripeptide in the periplasm. Murein lytic transglycosylase (murein3p3p) (periplasm), encoded by ST2785556661.